Biosynthesis of secondary metabolites - Alteromonas australica H 17 (part 1 of 3)
KEGG pathway aal01110
Organism: Alteromonas australica H 17 (Prokaryotes > Bacteria > other Gammaproteobacteria > Alteromonas)
Derived from the reference map by orthology, which does not show that the pathway is active here.
Class: Pathway map

## Valine/isoleucine biosynthesis, pyruvate => valine / 2-oxobutanoate => isoleucine (module M00019, complete in this genome)
Step 1: Pyruvate <=> (S)-2-Acetolactate. (S)-2-Acetolactate + CO2 <=> 2 Pyruvate (R00226, EC 2.2.1.6). Catalysed by acetolactate synthase I/II/III large subunit: EP13_02490, EP13_17475, EP13_17900; acetolactate synthase I/III small subunit: ilvH (EP13_02495).
Step 2: (S)-2-Acetolactate <=> 3-Hydroxy-3-methyl-2-oxobutanoic acid (R05071, EC 1.1.1.86). Catalysed by ketol-acid reductoisomerase: EP13_18905.
Step 3: 3-Hydroxy-3-methyl-2-oxobutanoic acid <=> (R)-2,3-Dihydroxy-3-methylbutanoate. (R)-2,3-Dihydroxy-3-methylbutanoate + NADP+ <=> 3-Hydroxy-3-methyl-2-oxobutanoic acid + NADPH + H+ (R04440, EC 1.1.1.86). Catalysed by ketol-acid reductoisomerase: EP13_18905.
* Alternative to steps 2-3: (S)-2-Acetolactate => (R)-2,3-Dihydroxy-3-methylbutanoate. (R)-2,3-Dihydroxy-3-methylbutanoate + NADP+ <=> (S)-2-Acetolactate + NADPH + H+ (R04439, EC 1.1.1.86). Catalysed by ketol-acid reductoisomerase: EP13_18905.
Step 4: (R)-2,3-Dihydroxy-3-methylbutanoate <=> 3-Methyl-2-oxobutanoic acid. (R)-2,3-Dihydroxy-3-methylbutanoate <=> 3-Methyl-2-oxobutanoic acid + H2O (R04441, EC 4.2.1.9). Catalysed by dihydroxy-acid dehydratase: EP13_18885.
Step 5: 3-Methyl-2-oxobutanoic acid <=> L-Valine. L-Valine + 2-Oxoglutarate <=> 3-Methyl-2-oxobutanoic acid + L-Glutamate (R01214, EC 2.6.1.42). Catalysed by branched-chain amino acid aminotransferase: EP13_18080.
Step 6: New starting compound: 2-Oxobutanoate <=> (S)-2-Aceto-2-hydroxybutanoate. Pyruvate + 2-Oxobutanoate <=> (S)-2-Aceto-2-hydroxybutanoate + CO2 (R08648, EC 2.2.1.6). Catalysed by acetolactate synthase I/II/III large subunit: EP13_02490, EP13_17475, EP13_17900; acetolactate synthase I/III small subunit: ilvH.
Step 7: (S)-2-Aceto-2-hydroxybutanoate <=> (R)-3-Hydroxy-3-methyl-2-oxopentanoate (R05069, EC 1.1.1.86). Catalysed by ketol-acid reductoisomerase: EP13_18905.
Step 8: (R)-3-Hydroxy-3-methyl-2-oxopentanoate <=> (R)-2,3-Dihydroxy-3-methylpentanoate. (R)-2,3-Dihydroxy-3-methylpentanoate + NADP+ <=> (R)-3-Hydroxy-3-methyl-2-oxopentanoate + NADPH + H+ (R05068, EC 1.1.1.86). Catalysed by ketol-acid reductoisomerase: EP13_18905.
Step 9: (R)-2,3-Dihydroxy-3-methylpentanoate <=> (S)-3-Methyl-2-oxopentanoic acid. (R)-2,3-Dihydroxy-3-methylpentanoate <=> (S)-3-Methyl-2-oxopentanoic acid + H2O (R05070, EC 4.2.1.9). Catalysed by dihydroxy-acid dehydratase: EP13_18885.
Step 10: (S)-3-Methyl-2-oxopentanoic acid <=> L-Isoleucine. L-Isoleucine + 2-Oxoglutarate <=> (S)-3-Methyl-2-oxopentanoic acid + L-Glutamate (R02199, EC 2.6.1.42). Catalysed by branched-chain amino acid aminotransferase: EP13_18080.

## Histidine biosynthesis, PRPP => histidine (module M00026, complete in this genome)
Step 1: 5-Phospho-alpha-D-ribose 1-diphosphate <=> 1-(5-Phospho-D-ribosyl)-ATP. 1-(5-Phospho-D-ribosyl)-ATP + Diphosphate <=> ATP + 5-Phospho-alpha-D-ribose 1-diphosphate (R01071, EC 2.4.2.17). Catalysed by ATP phosphoribosyltransferase: hisG (EP13_12245).
Step 2: 1-(5-Phospho-D-ribosyl)-ATP <=> Phosphoribosyl-AMP. 1-(5-Phospho-D-ribosyl)-ATP + H2O <=> Phosphoribosyl-AMP + Diphosphate (R04035, EC 3.6.1.31). Catalysed by phosphoribosyl-AMP cyclohydrolase / phosphoribosyl-ATP pyrophosphohydrolase: EP13_12280.
Step 3: Phosphoribosyl-AMP <=> 5-(5-Phospho-D-ribosylaminoformimino)-1-(5-phosphoribosyl)-imidazole-4-carboxamide. Phosphoribosyl-AMP + H2O <=> 5-(5-Phospho-D-ribosylaminoformimino)-1-(5-phosphoribosyl)-imidazole-4-carboxamide (R04037, EC 3.5.4.19). Catalysed by phosphoribosyl-AMP cyclohydrolase / phosphoribosyl-ATP pyrophosphohydrolase: EP13_12280.
Step 4: 5-(5-Phospho-D-ribosylaminoformimino)-1-(5-phosphoribosyl)-imidazole-4-carboxamide <=> N-(5'-Phospho-D-1'-ribulosylformimino)-5-amino-1-(5''-phospho-D-ribosyl)-4-imidazolecarboxamide (R04640, EC 5.3.1.16). Catalysed by phosphoribosylformimino-5-aminoimidazole carboxamide ribotide isomerase: EP13_12270.
Step 5: N-(5'-Phospho-D-1'-ribulosylformimino)-5-amino-1-(5''-phospho-D-ribosyl)-4-imidazolecarboxamide <=> D-erythro-1-(Imidazol-4-yl)glycerol 3-phosphate. N-(5'-Phospho-D-1'-ribulosylformimino)-5-amino-1-(5''-phospho-D-ribosyl)-4-imidazolecarboxamide + L-Glutamine <=> D-erythro-1-(Imidazol-4-yl)glycerol 3-phosphate + 1-(5'-Phosphoribosyl)-5-amino-4-imidazolecarboxamide + L-Glutamate (R04558, EC 4.3.2.10). Catalysed by imidazole glycerol-phosphate synthase subunit HisF: EP13_12275; imidazole glycerol-phosphate synthase subunit HisH: EP13_12265.
Step 6: D-erythro-1-(Imidazol-4-yl)glycerol 3-phosphate <=> 3-(Imidazol-4-yl)-2-oxopropyl phosphate. D-erythro-1-(Imidazol-4-yl)glycerol 3-phosphate <=> 3-(Imidazol-4-yl)-2-oxopropyl phosphate + H2O (R03457, EC 4.2.1.19). Catalysed by imidazoleglycerol-phosphate dehydratase / histidinol-phosphatase: EP13_12260.
Step 7: 3-(Imidazol-4-yl)-2-oxopropyl phosphate <=> L-Histidinol phosphate. L-Histidinol phosphate + 2-Oxoglutarate <=> 3-(Imidazol-4-yl)-2-oxopropyl phosphate + L-Glutamate (R03243, EC 2.6.1.9). Catalysed by histidinol-phosphate aminotransferase: EP13_11220, EP13_12255, EP13_15855.
Step 8: L-Histidinol phosphate <=> L-Histidinol. L-Histidinol phosphate + H2O <=> L-Histidinol + Orthophosphate (R03013, EC 3.1.3.15). Catalysed by imidazoleglycerol-phosphate dehydratase / histidinol-phosphatase: EP13_12260.
Step 9: L-Histidinol <=> L-Histidinal. L-Histidinol + NAD+ <=> L-Histidinal + NADH + H+ (R03012, EC 1.1.1.23). Catalysed by histidinol dehydrogenase: hisD (EP13_12250).
Step 10: L-Histidinal <=> L-Histidine. L-Histidinal + H2O + NAD+ <=> L-Histidine + NADH + H+ (R01163, EC 1.1.1.23). Catalysed by histidinol dehydrogenase: hisD.

## Heme biosynthesis, plants and bacteria, glutamate => heme (module M00121, complete in this genome)
Step 1: L-Glutamate <=> L-Glutamyl-tRNA(Glu). tRNA(Glu) + L-Glutamate + ATP <=> L-Glutamyl-tRNA(Glu) + Diphosphate + AMP (R05578, EC 6.1.1.17). Catalysed by glutamyl-tRNA synthetase: EP13_07140.
Step 2: L-Glutamyl-tRNA(Glu) <=> (S)-4-Amino-5-oxopentanoate. L-Glutamyl-tRNA(Glu) + NADPH + H+ <=> (S)-4-Amino-5-oxopentanoate + tRNA(Glu) + NADP+ (R04109, EC 1.2.1.70). Catalysed by glutamyl-tRNA reductase: hemA (EP13_07675).
Step 3: (S)-4-Amino-5-oxopentanoate <=> 5-Aminolevulinate. 5-Aminolevulinate <=> (S)-4-Amino-5-oxopentanoate (R02272, EC 5.4.3.8). Catalysed by glutamate-1-semialdehyde 2,1-aminomutase: EP13_02120.
Step 4: 5-Aminolevulinate <=> Porphobilinogen. 2 5-Aminolevulinate <=> Porphobilinogen + 2 H2O (R00036, EC 4.2.1.24). Catalysed by porphobilinogen synthase: EP13_02535.
Step 5: Porphobilinogen <=> Hydroxymethylbilane. 4 Porphobilinogen + H2O <=> Hydroxymethylbilane + 4 Ammonia (R00084, EC 2.5.1.61). Catalysed by hydroxymethylbilane synthase: EP13_00640.
Step 6: Hydroxymethylbilane <=> Uroporphyrinogen III. Hydroxymethylbilane <=> Uroporphyrinogen III + H2O (R03165, EC 4.2.1.75). Catalysed by uroporphyrinogen-III synthase: EP13_00635.
Step 7: Uroporphyrinogen III <=> Coproporphyrinogen III. Uroporphyrinogen III <=> Coproporphyrinogen III + 4 CO2 (R03197, EC 4.1.1.37). Catalysed by uroporphyrinogen decarboxylase: hemE (EP13_17550).
Step 8: Coproporphyrinogen III <=> Protoporphyrinogen IX. Coproporphyrinogen III + Oxygen <=> Protoporphyrinogen IX + 2 CO2 + 2 H2O (R03220, EC 1.3.3.3). Catalysed by coproporphyrinogen III oxidase: EP13_00130. Alternatively: Coproporphyrinogen III + 2 S-Adenosyl-L-methionine <=> Protoporphyrinogen IX + 2 CO2 + 2 L-Methionine + 2 5'-Deoxyadenosine (R06895, EC 1.3.98.3). Catalysed by oxygen-independent coproporphyrinogen III oxidase: EP13_11150.
Step 9: Protoporphyrinogen IX => Protoporphyrin. Protoporphyrinogen IX + 3 Acceptor <=> Protoporphyrin + 3 Reduced acceptor (R12605, EC 1.3.99.-). Catalysed by protoporphyrinogen IX oxidase: EP13_15220.
Step 10: Protoporphyrin <=> Heme. Protoporphyrin + Fe2+ <=> Heme + 2 H+ (R00310, EC 4.98.1.1). Catalysed by protoporphyrin/coproporphyrin ferrochelatase: hemH (EP13_17485).

## Riboflavin biosynthesis, plants and bacteria, GTP => riboflavin/FMN/FAD (module M00125, complete in this genome)
Step 1: GTP <=> 2,5-Diamino-6-(5-phospho-D-ribosylamino)pyrimidin-4(3H)-one. GTP + 4 H2O <=> Formate + 2,5-Diamino-6-(5-phospho-D-ribosylamino)pyrimidin-4(3H)-one + 2 Orthophosphate (R00425, EC 3.5.4.25). Catalysed by GTP cyclohydrolase II: EP13_00945; 3,4-dihydroxy 2-butanone 4-phosphate synthase / GTP cyclohydrolase II: EP13_12550.
Step 2: 2,5-Diamino-6-(5-phospho-D-ribosylamino)pyrimidin-4(3H)-one <=> 5-Amino-6-(5'-phosphoribosylamino)uracil. 2,5-Diamino-6-(5-phospho-D-ribosylamino)pyrimidin-4(3H)-one + H2O <=> 5-Amino-6-(5'-phosphoribosylamino)uracil + Ammonia (R03459, EC 3.5.4.26). Catalysed by diaminohydroxyphosphoribosylaminopyrimidine deaminase / 5-amino-6-(5-phosphoribosylamino)uracil reductase: ribD (EP13_12560).
Step 3: 5-Amino-6-(5'-phosphoribosylamino)uracil <=> 5-Amino-6-(5'-phospho-D-ribitylamino)uracil. 5-Amino-6-(5'-phospho-D-ribitylamino)uracil + NADP+ <=> 5-Amino-6-(5'-phosphoribosylamino)uracil + NADPH + H+ (R03458, EC 1.1.1.193). Catalysed by diaminohydroxyphosphoribosylaminopyrimidine deaminase / 5-amino-6-(5-phosphoribosylamino)uracil reductase: ribD.
Step 4: 5-Amino-6-(5'-phospho-D-ribitylamino)uracil <=> 5-Amino-6-(1-D-ribitylamino)uracil. 5-Amino-6-(5'-phospho-D-ribitylamino)uracil + H2O <=> 5-Amino-6-(1-D-ribitylamino)uracil + Orthophosphate (R07280, EC 3.1.3.104). Catalysed by FMN hydrolase / 5-amino-6-(5-phospho-D-ribitylamino)uracil phosphatase: EP13_01000.
Step 5: New starting compound: D-Ribulose 5-phosphate <=> L-3,4-Dihydroxybutan-2-one 4-phosphate. D-Ribulose 5-phosphate <=> L-3,4-Dihydroxybutan-2-one 4-phosphate + Formate (R07281, EC 4.1.99.12). Catalysed by 3,4-dihydroxy 2-butanone 4-phosphate synthase / GTP cyclohydrolase II: EP13_12550.
Step 6: 5-Amino-6-(1-D-ribitylamino)uracil + L-3,4-Dihydroxybutan-2-one 4-phosphate <=> 6,7-Dimethyl-8-(D-ribityl)lumazine. 5-Amino-6-(1-D-ribitylamino)uracil + L-3,4-Dihydroxybutan-2-one 4-phosphate <=> 6,7-Dimethyl-8-(D-ribityl)lumazine + 2 H2O + Orthophosphate (R04457, EC 2.5.1.78). Catalysed by 6,7-dimethyl-8-ribityllumazine synthase: ribH (EP13_12545).
Step 7: 6,7-Dimethyl-8-(D-ribityl)lumazine <=> Riboflavin. 2 6,7-Dimethyl-8-(D-ribityl)lumazine <=> Riboflavin + 5-Amino-6-(1-D-ribitylamino)uracil (R00066, EC 2.5.1.9). Catalysed by riboflavin synthase: EP13_12555.
Step 8: Riboflavin <=> FMN. ATP + Riboflavin <=> ADP + FMN (R00549, EC 2.7.1.26). Catalysed by riboflavin kinase / FMN adenylyltransferase: EP13_12775.
Step 9: FMN <=> FAD. ATP + FMN <=> Diphosphate + FAD (R00161, EC 2.7.7.2). Catalysed by riboflavin kinase / FMN adenylyltransferase: EP13_12775.

## Ubiquinone biosynthesis, prokaryotes, chorismate (+ polyprenyl-PP) => ubiquinol (module M00117, complete in this genome)
Step 1: Chorismate <=> 4-Hydroxybenzoate. 4-Hydroxybenzoate + Pyruvate <=> Chorismate (R01302, EC 4.1.3.40). Catalysed by chorismate lyase: EP13_00355.
Step 2: 4-Hydroxybenzoate + all-trans-Polyprenyl diphosphate <=> 4-Hydroxy-3-polyprenylbenzoate. all-trans-Polyprenyl diphosphate + 4-Hydroxybenzoate <=> 4-Hydroxy-3-polyprenylbenzoate + Diphosphate (R05000, EC 2.5.1.39). Catalysed by 4-hydroxybenzoate polyprenyltransferase: ubiA (EP13_00360).
Step 3: 4-Hydroxy-3-polyprenylbenzoate <=> 2-Polyprenylphenol. 2-Polyprenylphenol + CO2 <=> 4-Hydroxy-3-polyprenylbenzoate (R04985, EC 4.1.1.98). Catalysed by 4-hydroxy-3-polyprenylbenzoate decarboxylase: EP13_16790; flavin prenyltransferase: EP13_01050.
Step 4: 2-Polyprenylphenol <=> 2-Polyprenyl-6-hydroxyphenol. 2-Polyprenylphenol + NADPH + H+ + Oxygen <=> 2-Polyprenyl-6-hydroxyphenol + NADP+ + H2O (R08768, EC 1.14.13.240). Catalysed by 2-polyprenylphenol 6-hydroxylase: EP13_14080.
Step 5: 2-Polyprenyl-6-hydroxyphenol <=> 2-Polyprenyl-6-methoxyphenol. 2-Polyprenyl-6-hydroxyphenol + S-Adenosyl-L-methionine <=> 2-Polyprenyl-6-methoxyphenol + S-Adenosyl-L-homocysteine (R08769, EC 2.1.1.222). Catalysed by 2-polyprenyl-6-hydroxyphenyl methylase / 3-demethylubiquinone-9 3-methyltransferase: EP13_10545, EP13_17460.
Step 6: 2-Polyprenyl-6-methoxyphenol <=> 2-Methoxy-6-all-trans-polyprenyl-1,4-benzoquinol. 2-Polyprenyl-6-methoxyphenol + Oxygen <=> 2-Methoxy-6-all-trans-polyprenyl-1,4-benzoquinol + H2O (R12658, EC 1.14.13.-). Catalysed by 2-octaprenyl-6-methoxyphenol hydroxylase: EP13_14085.
Step 7: 2-Methoxy-6-all-trans-polyprenyl-1,4-benzoquinol <=> 5-Methoxy-2-methyl-3-(all-trans-polyprenyl)benzene-1,4-diol. S-Adenosyl-L-methionine + 2-Methoxy-6-all-trans-polyprenyl-1,4-benzoquinol <=> S-Adenosyl-L-homocysteine + 5-Methoxy-2-methyl-3-(all-trans-polyprenyl)benzene-1,4-diol (R09737, EC 2.1.1.201). Catalysed by demethylmenaquinone methyltransferase / 2-methoxy-6-polyprenyl-1,4-benzoquinol methylase: ubiE (EP13_16885).
Step 8: 5-Methoxy-2-methyl-3-(all-trans-polyprenyl)benzene-1,4-diol <=> 3-Demethylubiquinol. 5-Methoxy-2-methyl-3-(all-trans-polyprenyl)benzene-1,4-diol + Reduced acceptor + Oxygen <=> 3-Demethylubiquinol + Acceptor + H2O (R12067, EC 1.14.99.60). Catalysed by 3-demethoxyubiquinol 3-hydroxylase: ubiF (EP13_07525).
Step 9: 3-Demethylubiquinol <=> Ubiquinol. S-Adenosyl-L-methionine + 3-Demethylubiquinol <=> S-Adenosyl-L-homocysteine + Ubiquinol (R12657, EC 2.1.1.64). Catalysed by 2-polyprenyl-6-hydroxyphenyl methylase / 3-demethylubiquinone-9 3-methyltransferase: EP13_10545, EP13_17460.

## Siroheme biosynthesis, glutamyl-tRNA => siroheme (module M00846, complete in this genome)
Step 1: L-Glutamyl-tRNA(Glu) <=> (S)-4-Amino-5-oxopentanoate. Reaction R04109 (hemA), as in step 2 of module M00121.
Step 2: (S)-4-Amino-5-oxopentanoate <=> 5-Aminolevulinate. Reaction R02272 (EP13_02120), as in step 3 of module M00121.
Step 3: 5-Aminolevulinate <=> Porphobilinogen. Reaction R00036 (EP13_02535), as in step 4 of module M00121.
Step 4: Porphobilinogen <=> Hydroxymethylbilane. Reaction R00084 (EP13_00640), as in step 5 of module M00121.
Step 5: Hydroxymethylbilane <=> Uroporphyrinogen III. Reaction R03165 (EP13_00635), as in step 6 of module M00121.
Step 6: Uroporphyrinogen III <=> Precorrin 2. 2 S-Adenosyl-L-methionine + Uroporphyrinogen III <=> 2 S-Adenosyl-L-homocysteine + Precorrin 2 (R03194, EC 2.1.1.107). Catalysed by uroporphyrin-III C-methyltransferase / precorrin-2 dehydrogenase / sirohydrochlorin ferrochelatase: EP13_03105; uroporphyrin-III C-methyltransferase: EP13_03275; uroporphyrin-III C-methyltransferase: EP13_00630.
Step 7: Precorrin 2 <=> Sirohydrochlorin. Precorrin 2 + NAD+ <=> Sirohydrochlorin + NADH + H+ (R03947, EC 1.3.1.76). Catalysed by uroporphyrin-III C-methyltransferase / precorrin-2 dehydrogenase / sirohydrochlorin ferrochelatase: EP13_03105.
Step 8: Sirohydrochlorin <=> Siroheme. Siroheme + 2 H+ <=> Fe2+ + Sirohydrochlorin (R02864, EC 4.99.1.4). Catalysed by uroporphyrin-III C-methyltransferase / precorrin-2 dehydrogenase / sirohydrochlorin ferrochelatase: EP13_03105.

## Shikimate pathway, phosphoenolpyruvate + erythrose-4P => chorismate (module M00022, complete in this genome)
Step 1: Phosphoenolpyruvate + D-Erythrose 4-phosphate <=> 2-Dehydro-3-deoxy-D-arabino-heptonate 7-phosphate. Phosphoenolpyruvate + D-Erythrose 4-phosphate + H2O <=> 2-Dehydro-3-deoxy-D-arabino-heptonate 7-phosphate + Orthophosphate (R01826, EC 2.5.1.54). Catalysed by 3-deoxy-7-phosphoheptulonate synthase: EP13_06655, EP13_07075.
Step 2: 2-Dehydro-3-deoxy-D-arabino-heptonate 7-phosphate <=> 3-Dehydroquinate. 2-Dehydro-3-deoxy-D-arabino-heptonate 7-phosphate <=> 3-Dehydroquinate + Orthophosphate (R03083, EC 4.2.3.4). Catalysed by 3-dehydroquinate synthase: EP13_02235.
Step 3: 3-Dehydroquinate <=> 3-Dehydroshikimate. 3-Dehydroquinate <=> 3-Dehydroshikimate + H2O (R03084, EC 4.2.1.10). Catalysed by 3-dehydroquinate dehydratase II: EP13_18430.
Step 4: 3-Dehydroshikimate <=> Shikimate. Shikimate + NADP+ <=> 3-Dehydroshikimate + NADPH + H+ (R02413, EC 1.1.1.25). Catalysed by shikimate dehydrogenase: EP13_00145.
Step 5: Shikimate <=> Shikimate 3-phosphate. ATP + Shikimate <=> ADP + Shikimate 3-phosphate (R02412, EC 2.7.1.71). Catalysed by shikimate kinase: aroK (EP13_02240).
Step 6: Shikimate 3-phosphate <=> 5-O-(1-Carboxyvinyl)-3-phosphoshikimate. Phosphoenolpyruvate + Shikimate 3-phosphate <=> Orthophosphate + 5-O-(1-Carboxyvinyl)-3-phosphoshikimate (R03460, EC 2.5.1.19). Catalysed by 3-phosphoshikimate 1-carboxyvinyltransferase: EP13_10530.
Step 7: 5-O-(1-Carboxyvinyl)-3-phosphoshikimate <=> Chorismate. 5-O-(1-Carboxyvinyl)-3-phosphoshikimate <=> Chorismate + Orthophosphate (R01714, EC 4.2.3.5). Catalysed by chorismate synthase: EP13_06100.

## Tryptophan biosynthesis, chorismate => tryptophan (module M00023, complete in this genome)
Step 1: Chorismate <=> Anthranilate. Chorismate + Ammonia <=> Anthranilate + Pyruvate + H2O (R00985, EC 4.1.3.27). Catalysed by anthranilate synthase component I: EP13_07285; anthranilate synthase component II: EP13_07280. Alternatively: Chorismate + L-Glutamine <=> Anthranilate + Pyruvate + L-Glutamate (R00986, EC 4.1.3.27). Catalysed by anthranilate synthase component I: EP13_07285; anthranilate synthase component II: EP13_07280.
Step 2: Anthranilate <=> N-(5-Phospho-D-ribosyl)anthranilate. N-(5-Phospho-D-ribosyl)anthranilate + Diphosphate <=> Anthranilate + 5-Phospho-alpha-D-ribose 1-diphosphate (R01073, EC 2.4.2.18). Catalysed by anthranilate phosphoribosyltransferase: EP13_07275.
Step 3: N-(5-Phospho-D-ribosyl)anthranilate <=> 1-(2-Carboxyphenylamino)-1-deoxy-D-ribulose 5-phosphate (R03509, EC 5.3.1.24). Catalysed by indole-3-glycerol phosphate synthase / phosphoribosylanthranilate isomerase: EP13_07270.
Step 4: 1-(2-Carboxyphenylamino)-1-deoxy-D-ribulose 5-phosphate <=> Indoleglycerol phosphate. 1-(2-Carboxyphenylamino)-1-deoxy-D-ribulose 5-phosphate <=> Indoleglycerol phosphate + CO2 + H2O (R03508, EC 4.1.1.48). Catalysed by indole-3-glycerol phosphate synthase / phosphoribosylanthranilate isomerase: EP13_07270.
Step 5: Indoleglycerol phosphate <=> L-Tryptophan. L-Serine + Indoleglycerol phosphate <=> L-Tryptophan + D-Glyceraldehyde 3-phosphate + H2O (R02722, EC 4.2.1.20). Catalysed by tryptophan synthase alpha chain: EP13_07260; tryptophan synthase beta chain: EP13_07265.

## Glyoxylate cycle (module M00012, complete in this genome)
Step 1: Acetyl-CoA + Oxaloacetate <=> Citrate. Citrate + CoA <=> Acetyl-CoA + H2O + Oxaloacetate (R00351, EC 2.3.3.1, 2.3.3.5). Catalysed by citrate synthase: gltA (EP13_09540); 2-methylcitrate synthase: EP13_14910.
Step 2: Citrate <=> cis-Aconitate. Citrate <=> cis-Aconitate + H2O (R01325, EC 4.2.1.3). Catalysed by aconitate hydratase 2 / 2-methylisocitrate dehydratase: EP13_03590, EP13_03605; aconitate hydratase A / 2-methylisocitrate dehydratase: acnA (EP13_01920).
Step 3: cis-Aconitate <=> Isocitrate. Isocitrate <=> cis-Aconitate + H2O (R01900, EC 4.2.1.3). Catalysed by aconitate hydratase 2 / 2-methylisocitrate dehydratase: EP13_03590, EP13_03605; aconitate hydratase A / 2-methylisocitrate dehydratase: acnA.
Step 4: Isocitrate <=> Glyoxylate. Isocitrate <=> Succinate + Glyoxylate (R00479, EC 4.1.3.1). Catalysed by isocitrate/methylisocitrate lyase: EP13_13135.
Step 5: Acetyl-CoA + Glyoxylate <=> (S)-Malate. (S)-Malate + CoA <=> Acetyl-CoA + H2O + Glyoxylate (R00472, EC 2.3.3.9). Catalysed by malate synthase: EP13_13145.
Step 6: (S)-Malate <=> Oxaloacetate. (S)-Malate + NAD+ <=> Oxaloacetate + NADH + H+ (R00342, EC 1.1.1.37). Catalysed by malate dehydrogenase: EP13_16350.

## Threonine biosynthesis, aspartate => homoserine => threonine (module M00018, complete in this genome)
Step 1: L-Aspartate <=> 4-Phospho-L-aspartate. ATP + L-Aspartate <=> ADP + 4-Phospho-L-aspartate (R00480, EC 2.7.2.4). Catalysed by aspartate kinase: EP13_03615; bifunctional aspartokinase / homoserine dehydrogenase 1: thrA (EP13_14760).
Step 2: 4-Phospho-L-aspartate <=> L-Aspartate 4-semialdehyde. L-Aspartate 4-semialdehyde + Orthophosphate + NADP+ <=> 4-Phospho-L-aspartate + NADPH + H+ (R02291, EC 1.2.1.11). Catalysed by aspartate-semialdehyde dehydrogenase: EP13_06860, EP13_11985.
Step 3: L-Aspartate 4-semialdehyde <=> L-Homoserine. L-Homoserine + NAD+ <=> L-Aspartate 4-semialdehyde + NADH + H+ (R01773, EC 1.1.1.3). Catalysed by bifunctional aspartokinase / homoserine dehydrogenase 1: thrA. Alternatively: L-Homoserine + NADP+ <=> L-Aspartate 4-semialdehyde + NADPH + H+ (R01775, EC 1.1.1.3). Catalysed by bifunctional aspartokinase / homoserine dehydrogenase 1: thrA.
Step 4: L-Homoserine <=> O-Phospho-L-homoserine. ATP + L-Homoserine <=> ADP + O-Phospho-L-homoserine (R01771, EC 2.7.1.39). Catalysed by homoserine kinase: EP13_14755.
Step 5: O-Phospho-L-homoserine <=> L-Threonine. O-Phospho-L-homoserine + H2O <=> L-Threonine + Orthophosphate (R01466, EC 4.2.3.1). Catalysed by threonine synthase: EP13_14750.

## Leucine biosynthesis, 2-oxoisovalerate => 2-oxoisocaproate (module M00432, complete in this genome)
Step 1: 3-Methyl-2-oxobutanoic acid + Acetyl-CoA <=> alpha-Isopropylmalate. alpha-Isopropylmalate + CoA <=> Acetyl-CoA + 3-Methyl-2-oxobutanoic acid + H2O (R01213, EC 2.3.3.13). Catalysed by 2-isopropylmalate synthase: EP13_04480.
Step 2: alpha-Isopropylmalate <=> (2R,3S)-3-Isopropylmalate. alpha-Isopropylmalate <=> 2-Isopropylmaleate + H2O (R03968, EC 4.2.1.33). Catalysed by 3-isopropylmalate/(R)-2-methylmalate dehydratase large subunit: EP13_04470; 3-isopropylmalate/(R)-2-methylmalate dehydratase small subunit: leuD (EP13_04465). Then: (2R,3S)-3-Isopropylmalate <=> 2-Isopropylmaleate + H2O (R04001, EC 4.2.1.33). Catalysed by 3-isopropylmalate/(R)-2-methylmalate dehydratase large subunit: EP13_04470; 3-isopropylmalate/(R)-2-methylmalate dehydratase small subunit: leuD.
Step 3: (2R,3S)-3-Isopropylmalate => 4-Methyl-2-oxopentanoate. (2R,3S)-3-Isopropylmalate + NAD+ <=> (2S)-2-Isopropyl-3-oxosuccinate + NADH + H+ (R04426, EC 1.1.1.85). Catalysed by 3-isopropylmalate dehydrogenase: EP13_04475. Then: 4-Methyl-2-oxopentanoate + CO2 <=> (2S)-2-Isopropyl-3-oxosuccinate (R01652). Non-enzymatic.

## dTDP-L-Rha biosynthesis, Glc-1P => dTDP-L-Rha (module M00793, complete in this genome)
Step 1: D-Glucose 1-phosphate <=> dTDP-glucose. dTTP + D-Glucose 1-phosphate <=> Diphosphate + dTDP-glucose (R02328, EC 2.7.7.24). Catalysed by glucose-1-phosphate thymidylyltransferase: EP13_16600.
Step 2: dTDP-glucose <=> dTDP-4-oxo-6-deoxy-D-glucose. dTDP-glucose <=> dTDP-4-oxo-6-deoxy-D-glucose + H2O (R06513, EC 4.2.1.46). Catalysed by dTDP-glucose 4,6-dehydratase: EP13_16585.
Step 3: dTDP-4-oxo-6-deoxy-D-glucose <=> dTDP-4-dehydro-beta-L-rhamnose (R06514, EC 5.1.3.13). Catalysed by dTDP-4-dehydrorhamnose 3,5-epimerase: EP13_16595.
Step 4: dTDP-4-dehydro-beta-L-rhamnose <=> dTDP-L-rhamnose. dTDP-L-rhamnose + NADP+ <=> dTDP-4-dehydro-beta-L-rhamnose + NADPH + H+ (R02777, EC 1.1.1.133). Catalysed by dTDP-4-dehydrorhamnose reductase: EP13_16590.

## Cysteine biosynthesis, serine => cysteine (module M00021, complete in this genome)
Step 1: L-Serine <=> O-Acetyl-L-serine. L-Serine + Acetyl-CoA <=> O-Acetyl-L-serine + CoA (R00586, EC 2.3.1.30). Catalysed by serine O-acetyltransferase: cysE (EP13_00995), EP13_13020.
Step 2: O-Acetyl-L-serine + Hydrogen sulfide <=> L-Cysteine. O-Acetyl-L-serine + Hydrogen sulfide <=> L-Cysteine + Acetate (R00897, EC 2.5.1.47). Catalysed by cysteine synthase: EP13_10780.

## C5 isoprenoid biosynthesis, non-mevalonate pathway (module M00096, partly present)
Step 1: D-Glyceraldehyde 3-phosphate + Pyruvate <=> 1-Deoxy-D-xylulose 5-phosphate. Pyruvate + D-Glyceraldehyde 3-phosphate <=> 1-Deoxy-D-xylulose 5-phosphate + CO2 (R05636, EC 2.2.1.7). Catalysed by 1-deoxy-D-xylulose-5-phosphate synthase: EP13_12525.
Step 2: 1-Deoxy-D-xylulose 5-phosphate <=> 2-C-Methyl-D-erythritol 4-phosphate. 2-C-Methyl-D-erythritol 4-phosphate + NADP+ <=> 1-Deoxy-D-xylulose 5-phosphate + NADPH + H+ (R05688, EC 1.1.1.267). Catalysed by 1-deoxy-D-xylulose-5-phosphate reductoisomerase: EP13_04805.
Step 3: 2-C-Methyl-D-erythritol 4-phosphate <=> 4-(Cytidine 5'-diphospho)-2-C-methyl-D-erythritol. 2-C-Methyl-D-erythritol 4-phosphate + CTP <=> 4-(Cytidine 5'-diphospho)-2-C-methyl-D-erythritol + Diphosphate (R05633, EC 2.7.7.60). Catalysed by 2-C-methyl-D-erythritol 4-phosphate cytidylyltransferase: EP13_02955.
Step 4: 4-(Cytidine 5'-diphospho)-2-C-methyl-D-erythritol <=> 2-Phospho-4-(cytidine 5'-diphospho)-2-C-methyl-D-erythritol. 4-(Cytidine 5'-diphospho)-2-C-methyl-D-erythritol + ATP <=> 2-Phospho-4-(cytidine 5'-diphospho)-2-C-methyl-D-erythritol + ADP (R05634, EC 2.7.1.148). Catalysed by 4-diphosphocytidyl-2-C-methyl-D-erythritol kinase: EP13_07665.
Step 5: 2-Phospho-4-(cytidine 5'-diphospho)-2-C-methyl-D-erythritol <=> 2-C-Methyl-D-erythritol 2,4-cyclodiphosphate. 2-Phospho-4-(cytidine 5'-diphospho)-2-C-methyl-D-erythritol <=> 2-C-Methyl-D-erythritol 2,4-cyclodiphosphate + CMP (R05637, EC 4.6.1.12). Catalysed by 2-C-methyl-D-erythritol 2,4-cyclodiphosphate synthase: ispF (EP13_02950).
Step 6: 2-C-Methyl-D-erythritol 2,4-cyclodiphosphate <=> 1-Hydroxy-2-methyl-2-butenyl 4-diphosphate. 2-C-Methyl-D-erythritol 2,4-cyclodiphosphate + 2 Reduced ferredoxin <=> 1-Hydroxy-2-methyl-2-butenyl 4-diphosphate + H2O + 2 Oxidized ferredoxin (R08689, EC 1.17.7.1). Catalysed by (E)-4-hydroxy-3-methylbut-2-enyl-diphosphate synthase: EP13_12950. Alternatively: 1-Hydroxy-2-methyl-2-butenyl 4-diphosphate + H2O + Oxidized flavodoxin <=> 2-C-Methyl-D-erythritol 2,4-cyclodiphosphate + Reduced flavodoxin (R10859, EC 1.17.7.3). Catalysed by (E)-4-hydroxy-3-methylbut-2-enyl-diphosphate synthase: EP13_12950.
